Arginine and proline metabolism - Klebsiella pneumoniae blaNDM-1
KEGG pathway kpb00330
Organism: Klebsiella pneumoniae blaNDM-1 (Prokaryotes > Bacteria > Enterobacteria > Klebsiella)
The steps and any description are KEGG's general ones. This genome's genes are matched to them by orthology.
Class: Metabolism > Amino acid metabolism

## GABA biosynthesis, prokaryotes, putrescine => GABA (module M00136, complete in this genome)
(1) Putrescine => gamma-L-Glutamylputrescine. ATP + L-Glutamate + Putrescine <=> ADP + Orthophosphate + gamma-L-Glutamylputrescine (R07414, EC 6.3.1.11). Catalysed by gamma-glutamylputrescine synthase: FH42_00960.
(2) gamma-L-Glutamylputrescine => gamma-Glutamyl-gamma-aminobutyraldehyde. gamma-L-Glutamylputrescine + H2O + Oxygen <=> gamma-Glutamyl-gamma-aminobutyraldehyde + Ammonia + Hydrogen peroxide (R07415, EC 1.4.3.-). Catalysed by gamma-glutamylputrescine oxidase: FH42_23650, FH42_00940.
(3) gamma-Glutamyl-gamma-aminobutyraldehyde => 4-(L-gamma-Glutamylamino)butanoate. gamma-Glutamyl-gamma-aminobutyraldehyde + NAD+ + H2O <=> 4-(L-gamma-Glutamylamino)butanoate + NADH + H+ (R07417, EC 1.2.1.99). Catalysed by 4-(gamma-glutamylamino)butanal dehydrogenase: FH42_00945. Alternatively: gamma-Glutamyl-gamma-aminobutyraldehyde + NADP+ + H2O <=> 4-(L-gamma-Glutamylamino)butanoate + NADPH + H+ (R07418, EC 1.2.1.99). Catalysed by 4-(gamma-glutamylamino)butanal dehydrogenase: FH42_00945.
(4) 4-(L-gamma-Glutamylamino)butanoate => 4-Aminobutanoate. 4-(L-gamma-Glutamylamino)butanoate + H2O <=> 4-Aminobutanoate + L-Glutamate (R07419, EC 3.5.1.94). Catalysed by gamma-glutamyl-gamma-aminobutyrate hydrolase: FH42_00955.

## Arginine succinyltransferase pathway, arginine => glutamate (module M00879, complete in this genome)
(1) L-Arginine => N2-Succinyl-L-arginine. Succinyl-CoA + L-Arginine <=> CoA + N2-Succinyl-L-arginine (R00832, EC 2.3.1.109). Catalysed by arginine N-succinyltransferase: FH42_01975, FH42_03370.
(2) N2-Succinyl-L-arginine => N2-Succinyl-L-ornithine. N2-Succinyl-L-arginine + 2 H2O <=> N2-Succinyl-L-ornithine + CO2 + 2 Ammonia (R04189, EC 3.5.3.23). Catalysed by succinylarginine dihydrolase: FH42_01985, FH42_03380.
(3) N2-Succinyl-L-ornithine => N-Succinyl-L-glutamate 5-semialdehyde. N2-Succinyl-L-ornithine + 2-Oxoglutarate <=> N-Succinyl-L-glutamate 5-semialdehyde + L-Glutamate (R04217, EC 2.6.1.81). Catalysed by succinylornithine aminotransferase: FH42_01970, argD (FH42_03365).
(4) N-Succinyl-L-glutamate 5-semialdehyde => N-Succinyl-L-glutamate. N-Succinyl-L-glutamate 5-semialdehyde + NAD+ + H2O <=> N-Succinyl-L-glutamate + NADH + H+ (R05049, EC 1.2.1.71). Catalysed by succinylglutamic semialdehyde dehydrogenase: astD (FH42_01980), astD (FH42_03375).
(5) N-Succinyl-L-glutamate => L-Glutamate. N-Succinyl-L-glutamate + H2O <=> L-Glutamate + Succinate (R00411, EC 3.5.1.96). Catalysed by succinylglutamate desuccinylase: FH42_01990, FH42_03385.

## Polyamine biosynthesis, arginine => agmatine => putrescine => spermidine (module M00133, complete in this genome)
(1) L-Arginine => Agmatine. L-Arginine <=> Agmatine + CO2 (R00566, EC 4.1.1.19). Catalysed by arginine decarboxylase: FH42_12850.
(2) Agmatine => Putrescine. Agmatine + H2O <=> Putrescine + Urea (R01157, EC 3.5.3.11). Catalysed by agmatinase: FH42_12845.
(3) New starting compound: S-Adenosyl-L-methionine => S-Adenosylmethioninamine. S-Adenosyl-L-methionine + H+ <=> S-Adenosylmethioninamine + CO2 (R00178, EC 4.1.1.50). Catalysed by S-adenosylmethionine decarboxylase: FH42_21450.
(4) S-Adenosylmethioninamine + Putrescine => Spermidine. S-Adenosylmethioninamine + Putrescine <=> 5'-Methylthioadenosine + Spermidine (R01920, EC 2.5.1.16). Catalysed by spermidine synthase: FH42_21455.

## Proline biosynthesis, glutamate => proline (module M00015, complete in this genome)
(1) L-Glutamate => L-Glutamyl 5-phosphate. ATP + L-Glutamate <=> ADP + L-Glutamyl 5-phosphate (R00239, EC 2.7.2.11). Catalysed by glutamate 5-kinase: FH42_22305.
(2) L-Glutamyl 5-phosphate => L-Glutamate 5-semialdehyde. L-Glutamate 5-semialdehyde + Orthophosphate + NADP+ <=> L-Glutamyl 5-phosphate + NADPH + H+ (R03313, EC 1.2.1.41). Catalysed by glutamate-5-semialdehyde dehydrogenase: FH42_22300.
(3) L-Glutamate 5-semialdehyde <=> (S)-1-Pyrroline-5-carboxylate. L-Glutamate 5-semialdehyde <=> (S)-1-Pyrroline-5-carboxylate + H2O (R03314). Non-enzymatic.
(4) (S)-1-Pyrroline-5-carboxylate <=> L-Proline. L-Proline + NADP+ <=> (S)-1-Pyrroline-5-carboxylate + NADPH + H+ (R01251, EC 1.5.1.2). Catalysed by pyrroline-5-carboxylate reductase: FH42_22565.

## Proline degradation, proline => glutamate (module M00970, complete in this genome)
(1) L-Proline => (S)-1-Pyrroline-5-carboxylate. L-Proline + Quinone <=> (S)-1-Pyrroline-5-carboxylate + Hydroquinone (R01253, EC 1.5.5.2). Catalysed by RHH-type transcriptional regulator, proline utilization regulon repressor / proline dehydrogenase / delta 1-pyrroline-5-carboxylate dehydrogenase: putA (FH42_01060).
(2) (S)-1-Pyrroline-5-carboxylate <=> L-Glutamate 5-semialdehyde. L-Glutamate 5-semialdehyde <=> (S)-1-Pyrroline-5-carboxylate + H2O (R03314). Non-enzymatic.
(3) L-Glutamate 5-semialdehyde => L-Glutamate. L-Glutamate 5-semialdehyde + NADP+ + H2O <=> L-Glutamate + NADPH + H+ (R13148, EC 1.2.1.88). Catalysed by RHH-type transcriptional regulator, proline utilization regulon repressor / proline dehydrogenase / delta 1-pyrroline-5-carboxylate dehydrogenase: putA.

## Further reactions
- (S)-1-Pyrroline-5-carboxylate <=> L-Proline. L-Proline + NAD+ <=> (S)-1-Pyrroline-5-carboxylate + NADH + H+ (R01248, EC 1.5.1.2). Catalysed by pyrroline-5-carboxylate reductase: FH42_22565.
- L-Ornithine => Putrescine. L-Ornithine <=> Putrescine + CO2 (R00670, EC 4.1.1.17). Catalysed by ornithine decarboxylase: FH42_12970.
- 4-Guanidinobutanoate <=> 4-Aminobutanoate. 4-Guanidinobutanoate + H2O <=> 4-Aminobutanoate + Urea (R01990, EC 3.5.3.7). Catalysed by guanidinobutyrase: FH42_10870.
- 4-Aminobutyraldehyde => 4-Aminobutanoate. 4-Aminobutyraldehyde + NAD+ + H2O <=> 4-Aminobutanoate + NADH + H+ (R02549, EC 1.2.1.19). Catalysed by aminobutyraldehyde dehydrogenase: FH42_05710.
- Putrescine => N-Acetylputrescine. Acetyl-CoA + Putrescine <=> CoA + N-Acetylputrescine (R01154, EC 2.3.1.57). Catalysed by diamine N-acetyltransferase: FH42_03825.
- Putrescine => 4-Aminobutyraldehyde. Putrescine + 2-Oxoglutarate <=> 4-Aminobutyraldehyde + L-Glutamate (R01155, EC 2.6.1.82). Catalysed by putrescine aminotransferase: FH42_13790.
- Creatinine <=> Creatine. Creatinine + H2O <=> Creatine (R01884, EC 3.5.2.10). Catalysed by creatinine amidohydrolase: FH42_06310.
- Creatinine => N-Methylhydantoin. Creatinine + H2O <=> N-Methylhydantoin + Ammonia (R02922, EC 3.5.4.21). Catalysed by cytosine/creatinine deaminase: FH42_24195, FH42_15085, FH42_06300.
- L-Glutamate 5-semialdehyde => L-Glutamate. L-Glutamate 5-semialdehyde + NAD+ + H2O <=> L-Glutamate + NADH + H+ (R00245, EC 1.2.1.88). Catalysed by RHH-type transcriptional regulator, proline utilization regulon repressor / proline dehydrogenase / delta 1-pyrroline-5-carboxylate dehydrogenase: putA.
- (S)-1-Pyrroline-5-carboxylate => L-Glutamate. (S)-1-Pyrroline-5-carboxylate + NAD+ + 2 H2O <=> L-Glutamate + NADH + H+ (R00707, EC 1.2.1.88). Catalysed by RHH-type transcriptional regulator, proline utilization regulon repressor / proline dehydrogenase / delta 1-pyrroline-5-carboxylate dehydrogenase: putA.
- L-1-Pyrroline-3-hydroxy-5-carboxylate => Hydroxyproline. Hydroxyproline + NAD+ <=> L-1-Pyrroline-3-hydroxy-5-carboxylate + NADH + H+ (R03291, EC 1.5.1.2). Catalysed by pyrroline-5-carboxylate reductase: FH42_22565.
- L-1-Pyrroline-3-hydroxy-5-carboxylate => Hydroxyproline. Hydroxyproline + NADP+ <=> L-1-Pyrroline-3-hydroxy-5-carboxylate + NADPH + H+ (R03293, EC 1.5.1.2). Catalysed by pyrroline-5-carboxylate reductase: FH42_22565.
- L-4-Hydroxyglutamate semialdehyde => L-erythro-4-Hydroxyglutamate. L-erythro-4-Hydroxyglutamate + NADH + H+ <=> L-4-Hydroxyglutamate semialdehyde + NAD+ + H2O (R05051, EC 1.2.1.88). Catalysed by RHH-type transcriptional regulator, proline utilization regulon repressor / proline dehydrogenase / delta 1-pyrroline-5-carboxylate dehydrogenase: putA.
- L-erythro-4-Hydroxyglutamate => (4R)-4-Hydroxy-2-oxoglutarate. L-erythro-4-Hydroxyglutamate + 2-Oxoglutarate <=> (4R)-4-Hydroxy-2-oxoglutarate + L-Glutamate (R05052, EC 2.6.1.1). Catalysed by aspartate aminotransferase: FH42_00675.
- L-1-Pyrroline-3-hydroxy-5-carboxylate => L-erythro-4-Hydroxyglutamate. L-1-Pyrroline-3-hydroxy-5-carboxylate + NAD+ + 2 H2O <=> L-erythro-4-Hydroxyglutamate + NADH + H+ (R04444, EC 1.2.1.88). Catalysed by RHH-type transcriptional regulator, proline utilization regulon repressor / proline dehydrogenase / delta 1-pyrroline-5-carboxylate dehydrogenase: putA.
- L-1-Pyrroline-3-hydroxy-5-carboxylate => L-erythro-4-Hydroxyglutamate. L-1-Pyrroline-3-hydroxy-5-carboxylate + NADP+ + 2 H2O <=> L-erythro-4-Hydroxyglutamate + NADPH + H+ (R04445, EC 1.2.1.88). Catalysed by RHH-type transcriptional regulator, proline utilization regulon repressor / proline dehydrogenase / delta 1-pyrroline-5-carboxylate dehydrogenase: putA.

## Compounds on the reference map, across all species
Peptide; S-Adenosyl-L-methionine; Pyruvate; L-Glutamate; Glyoxylate; L-Arginine; L-Ornithine; Urea; Putrescine; L-Proline; Agmatine; Sarcosine; p-Coumaroyl-CoA; Creatine; Spermidine; 4-Aminobutanoate; Feruloyl-CoA; 5-Aminopentanoate; N-Carbamoylputrescine; L-Aspartate 4-semialdehyde; Nitric oxide; 4-Aminobutyraldehyde; Guanidinoacetate; Spermine; D-Proline; Creatinine; Homocarnosine; 1,3-Diaminopropane; 4-Guanidinobutanoate; N-Carbamoylsarcosine; 5-Amino-2-oxopentanoic acid; S-Adenosylmethioninamine; Hydroxyproline; L-Glutamate 5-semialdehyde; N-Acetyl-L-glutamate 5-semialdehyde; Nopaline; Phosphocreatine; N-Methylhydantoin; 4-Guanidinobutanal; N-Acetylputrescine; 4-Acetamidobutanoate; 4-Guanidinobutanamide; Phosphoguanidinoacetate; L-Glutamyl 5-phosphate; N2-Succinyl-L-arginine; Norspermidine; N2-Succinyl-L-ornithine; 1-Pyrroline-2-carboxylate; 5-Guanidino-2-oxopentanoate; (S)-1-Pyrroline-5-carboxylate; Octopine; L-1-Pyrroline-3-hydroxy-5-carboxylate; trans-3-Hydroxy-L-proline; N-Succinyl-L-glutamate; N-Succinyl-L-glutamate 5-semialdehyde; N(omega)-Hydroxyarginine; N4-Acetylaminobutanal; L-4-Hydroxyglutamate semialdehyde; L-Arginine phosphate; (4R)-4-Hydroxy-2-oxoglutarate; L-erythro-4-Hydroxyglutamate; Feruloylputrescine; gamma-L-Glutamylputrescine; gamma-Glutamyl-gamma-aminobutyraldehyde; 4-(L-gamma-Glutamylamino)butanoate; Carboxyspermidine; Carboxynorspermidine; p-Coumaroylputrescine; cis-3-Hydroxy-L-proline

## Modules complete in this genome
- Polyamine biosynthesis, arginine => agmatine => putrescine => spermidine (M00133)
- GABA biosynthesis, prokaryotes, putrescine => GABA (M00136)
- Proline biosynthesis, glutamate => proline (M00015)
- Arginine succinyltransferase pathway, arginine => glutamate (M00879)
- Proline degradation, proline => glutamate (M00970)

## Related pathways
- Citrate cycle (TCA cycle); Arginine biosynthesis; Alanine, aspartate and glutamate metabolism; Glycine, serine and threonine metabolism; Cysteine and methionine metabolism; Lysine degradation; beta-Alanine metabolism; D-Amino acid metabolism; Glutathione metabolism; Glyoxylate and dicarboxylate metabolism; Butanoate metabolism; Pantothenate and CoA biosynthesis
